A KEGG organism pathway
Organism: Stutzerimonas stutzeri RCH2 (Prokaryotes > Bacteria > other Gammaproteobacteria > Stutzerimonas)
Derived from the reference map by orthology, which does not show that the pathway is active here.

Reaction sequence 1:
1) Sulfate <=> Adenylyl sulfate. ATP + Sulfate <=> Diphosphate + Adenylyl sulfate (R00529, EC 2.7.7.4). Catalysed by bifunctional enzyme CysN/CysC: Psest_3293; sulfate adenylyltransferase subunit 2: Psest_3294.
2) Adenylyl sulfate => 3'-Phosphoadenylyl sulfate. ATP + Adenylyl sulfate <=> ADP + 3'-Phosphoadenylyl sulfate (R00509, EC 2.7.1.25). Catalysed by bifunctional enzyme CysN/CysC: Psest_3293.
3) 3'-Phosphoadenylyl sulfate => Sulfite. Thioredoxin + 3'-Phosphoadenylyl sulfate <=> Thioredoxin disulfide + Sulfite + Adenosine 3',5'-bisphosphate (R02021, EC 1.8.4.8). Catalysed by phosphoadenosine phosphosulfate reductase: Psest_2328.
4) Sulfite <=> Hydrogen sulfide. Hydrogen sulfide + 3 NADP+ + 3 H2O <=> Sulfite + 3 NADPH + 3 H+ (R00858, EC 1.8.1.2). Catalysed by sulfite reductase (NADPH) flavoprotein alpha-component: Psest_3345; sulfite reductase (NADPH) hemoprotein beta-component: Psest_2089; anaerobic sulfite reductase subunit B: Psest_3903.

Reaction sequence 2:
1) L-Serine => O-Acetyl-L-serine. L-Serine + Acetyl-CoA <=> O-Acetyl-L-serine + CoA (R00586, EC 2.3.1.30). Catalysed by serine O-acetyltransferase: Psest_1249, Psest_1267.
2) O-Acetyl-L-serine + Hydrogen sulfide => L-Cysteine. O-Acetyl-L-serine + Hydrogen sulfide <=> L-Cysteine + Acetate (R00897, EC 2.5.1.47). Catalysed by cysteine synthase: Psest_1855.

Reaction sequence 3 (genes listed for only part of it):
1) S,S-Dimethyl-beta-propiothetin => 3-(Methylthio)propanoate. Reaction R10333. No gene is listed for this step.
2) 3-(Methylthio)propanoate => 3-(Methylthio)propanoyl-CoA. ATP + 3-(Methylthio)propanoate + CoA <=> AMP + Diphosphate + 3-(Methylthio)propanoyl-CoA (R10820, EC 6.2.1.44). Catalysed by 3-(methylthio)propionyl---CoA ligase: Psest_2444.
3) 3-(Methylthio)propanoyl-CoA => 3-(Methylthio)acryloyl-CoA. 3-(Methylthio)propanoyl-CoA + Acceptor <=> 3-(Methylthio)acryloyl-CoA + Reduced acceptor (R11130, EC 1.3.99.41). Catalysed by 3-(methylsulfanyl)propanoyl-CoA dehydrogenase: Psest_3968, Psest_0419, Psest_0417.
4) 3-(Methylthio)acryloyl-CoA => Methanethiol + Acetaldehyde. Reaction R10936. No gene is listed for this step.

Further reactions:
  Thiosulfate => Sulfate. Thiosulfate + 5 H2O + 8 Ferricytochrome c <=> 2 Sulfate + 8 Ferrocytochrome c + 10 H+ (R10151). Catalysed by sulfur-oxidizing protein SoxY: Psest_2057.
  3'-Phosphoadenylyl sulfate => Adenylyl sulfate. 3'-Phosphoadenylyl sulfate + H2O <=> Adenylyl sulfate + Orthophosphate (R00508, EC 3.1.3.7). Catalysed by 3'(2'), 5'-bisphosphate nucleotidase: Psest_3960.
  Sulfite <=> Hydrogen sulfide. Sulfite + 3 NADH + 3 H+ <=> Hydrogen sulfide + 3 NAD+ + 3 H2O (R10146). Catalysed by anaerobic sulfite reductase subunit B: Psest_3903.
  O-Succinyl-L-homoserine + Hydrogen sulfide => Succinate + L-Homocysteine. O-Succinyl-L-homoserine + Hydrogen sulfide <=> L-Homocysteine + Succinate (R01288, EC 2.5.1.-). Catalysed by O-succinylhomoserine sulfhydrylase: Psest_2578.
  Hydrogen sulfide => Polysulfide. n Hydrogen sulfide + n Quinone <=> Polysulfide + n Hydroquinone (R10152, EC 1.8.5.4). Catalysed by sulfide:quinone oxidoreductase: Psest_1788.
  Thiosulfate => Sulfite. Thiosulfate + Cyanide ion <=> Sulfite + Thiocyanate (R01931, EC 2.8.1.1). Catalysed by thiosulfate/3-mercaptopyruvate sulfurtransferase: Psest_0494, Psest_2996; thiosulfate sulfurtransferase: Psest_3671, Psest_0944, Psest_4026.
  L-Homoserine => O-Succinyl-L-homoserine. Succinyl-CoA + L-Homoserine <=> CoA + O-Succinyl-L-homoserine (R01777, EC 2.3.1.46). Catalysed by homoserine O-acetyltransferase/O-succinyltransferase: Psest_0280, Psest_2366.
  Alkanesulfonate => Sulfite. Alkanesulfonate + Reduced FMN + Oxygen <=> Aldehyde + FMN + Sulfite + H2O (R07210, EC 1.14.14.5). Catalysed by FMN reductase: Psest_4056; alkanesulfonate monooxygenase: Psest_4054.
  Methanesulfonic acid => Sulfite. Methanesulfonic acid + Reduced FMN + Oxygen <=> FMN + Sulfite + H2O + Formaldehyde (R10206, EC 1.14.14.34, 1.14.14.5). Catalysed by FMN reductase: Psest_4056; alkanesulfonate monooxygenase: Psest_4054.

Other genes on the map:
  Psest_4060: sulfate/thiosulfate-binding protein [K23163]
  Psest_4061: sulfate ABC transporter, permease protein CysT [K02046]
  Psest_4062: sulfate ABC transporter, permease protein CysW [K02047]
  Psest_4063: sulfate ABC transporter, ATP-binding protein [K02045; EC 7.3.2.3]
  Psest_4055: ABC transporter, substrate-binding protein, aliphatic sulfonates family [K15553]
  Psest_4053: ABC-type nitrate/sulfonate/bicarbonate transport system, permease component [K15554]
  Psest_4052: ABC-type nitrate/sulfonate/bicarbonate transport system, ATPase component [K15555; EC 7.6.2.14]

Name of this pathway: Sulfur metabolism - Stutzerimonas stutzeri RCH2
KEGG pathway psh00920
Class: Metabolism > Energy metabolism

Modules complete in this genome:
  Cysteine biosynthesis, serine => cysteine (M00021)
  Assimilatory sulfate reduction, sulfate => H2S (M00176)
